Path2Models BMID000000141314: genome-scale metabolic model of Vibrio cholerae serotype O1 (strain M66-2)
Generated automatically from KEGG and MetaCyc with the SuBliMinaL Toolbox for the Path2Models project (PMID 24180668). The file also holds 1874 placeholder transport steps without genes, one for each metabolite, which are not listed.

The model has 1929 reactions, 3687 metabolites and 1540 genes. Metabolites by compartment: intracellular 1827, extracellular 1827, biomass 33.
The model assigns no subsystems; reactions are grouped by the KEGG pathway of their KEGG reaction, so a group may be only a fragment of its pathway. Arrows are two-way because the pipeline did not curate directions.

Subsystems (reactions, genes):
- Reactions with no subsystem: 788, 515
- Purine metabolism: 94, 122
- Pyrimidine metabolism: 73, 77
- Arginine and proline metabolism: 55, 72
- Pyruvate metabolism: 42, 88
- Amino sugar and nucleotide sugar metabolism: 41, 77
- Glycolysis / Gluconeogenesis: 40, 70
- Glycine, serine and threonine metabolism: 39, 73
- Cysteine and methionine metabolism: 38, 50
- Porphyrin and chlorophyll metabolism: 35, 45
- Fatty acid degradation: 33, 17
- Alanine, aspartate and glutamate metabolism: 32, 58
- Phenylalanine, tyrosine and tryptophan biosynthesis: 32, 42
- Glyoxylate and dicarboxylate metabolism: 30, 52
- Ubiquinone and other terpenoid-quinone biosynthesis: 30, 35
- Fatty acid biosynthesis: 29, 15
- Folate biosynthesis: 28, 29
- Carbon fixation pathways in prokaryotes: 27, 79
- One carbon pool by folate: 27, 29
- Citrate cycle (TCA cycle): 26, 52
- Butanoate metabolism: 26, 42
- Methane metabolism: 25, 62
- Fatty acid elongation: 25, 14
- Valine, leucine and isoleucine biosynthesis: 24, 28
- Pentose phosphate pathway: 23, 41
- Nicotinate and nicotinamide metabolism: 23, 33
- Terpenoid backbone biosynthesis: 22, 23
- Glycerophospholipid metabolism: 22, 35
- Aminoacyl-tRNA biosynthesis: 22, 49
- Starch and sucrose metabolism: 21, 29
- Pantothenate and CoA biosynthesis: 21, 36
- Carbon fixation in photosynthetic organisms: 20, 43
- Histidine metabolism: 20, 29
- Lipopolysaccharide biosynthesis: 20, 29
- Valine, leucine and isoleucine degradation: 19, 20
- Fructose and mannose metabolism: 18, 36
- Propanoate metabolism: 17, 24
- Lysine biosynthesis: 16, 31
- Biotin metabolism: 16, 14
- Galactose metabolism: 15, 16
- Glutathione metabolism: 15, 21
- Tyrosine metabolism: 15, 18
- Peptidoglycan biosynthesis: 15, 20
- Vitamin B6 metabolism: 15, 12
- Sulfur metabolism: 14, 27
- Nitrogen metabolism: 14, 26
- Phenylalanine metabolism: 14, 18
- Glycerolipid metabolism: 12, 18
- Thiamine metabolism: 12, 12
- Riboflavin metabolism: 12, 16
- Tryptophan metabolism: 11, 14
- Biosynthesis of unsaturated fatty acids: 9, 14
- Selenocompound metabolism: 9, 12
- Ascorbate and aldarate metabolism: 8, 14
- Lysine degradation: 8, 10
- Pentose and glucuronate interconversions: 7, 14
- Benzoate degradation: 7, 9
- Taurine and hypotaurine metabolism: 7, 18
- D-Glutamine and D-glutamate metabolism: 7, 22
- beta-Alanine metabolism: 7, 9
- C5-Branched dibasic acid metabolism: 6, 17
- Lipoic acid metabolism: 6, 4
- Steroid degradation: 6, 1
- Cyanoamino acid metabolism: 5, 12
- Geraniol degradation: 5, 5
- Tropane, piperidine and pyridine alkaloid biosynthesis: 5, 8
- Chloroalkane and chloroalkene degradation: 5, 3
- Inositol phosphate metabolism: 4, 4
- Streptomycin biosynthesis: 4, 4
- alpha-Linolenic acid metabolism: 4, 5
- Aminobenzoate degradation: 3, 3
- Biosynthesis of siderophore group nonribosomal peptides: 3, 8
- Glucosinolate biosynthesis: 3, 4
- Styrene degradation: 3, 5
- Xylene degradation: 3, 2
- Phosphonate and phosphinate metabolism: 3, 5
- Sphingolipid metabolism: 3, 2
- Nitrotoluene degradation: 3, 3
- Limonene and pinene degradation: 3, 4
- Phenylpropanoid biosynthesis: 3, 1
- Novobiocin biosynthesis: 2, 4
- Isoquinoline alkaloid biosynthesis: 2, 3
- D-Alanine metabolism: 2, 6
- Naphthalene degradation: 2, 1
- Butirosin and neomycin biosynthesis: 2, 2
- Caprolactam degradation: 2, 2
- Primary bile acid biosynthesis: 2, 1
- Glycosphingolipid biosynthesis - ganglio series: 2, 2
- Glycosaminoglycan degradation: 2, 2
- Toluene degradation: 2, 3
- Polyketide sugar unit biosynthesis: 2, 2
- Synthesis and degradation of ketone bodies: 1, 1
- Dioxin degradation: 1, 2
- Benzoxazinoid biosynthesis: 1, 3
- Tetracycline biosynthesis: 1, 4
- Aflatoxin biosynthesis: 1, 4
- Biosynthesis of type II polyketide products: 1, 1
- Arachidonic acid metabolism: 1, 2
- Zeatin biosynthesis: 1, 1
- Biosynthesis of ansamycins: 1, 2
- Ethylbenzene degradation: 1, 3
- Drug metabolism - other enzymes: 1, 1
- Sesquiterpenoid and triterpenoid biosynthesis: 1, 0
- Insect hormone biosynthesis: 1, 0
- Biosynthesis of vancomycin group antibiotics: 1, 1

Biomass reaction BIOMASS_REACTION: glycine + L-tyrosine zwitterion + L-aspartate(1-) + L-lysinium(1+) + L-threonine zwitterion + L-isoleucine zwitterion + L-leucine zwitterion + L-valine zwitterion + L-argininium(1+) + L-asparagine zwitterion + glutamate(1-) + L-glutamine zwitterion + L-proline + L-histidine zwitterion + L-alanine zwitterion + L-serine + L-cysteine zwitterion + L-methionine zwitterion + L-phenylalanine + L-tryptophan zwitterion + AMP + GMP(3-) + CMP + UMP(2-) + dAMP + dGMP(2-) + dCMP(2-) + dTMP + glycogen + ATP => ADP + phosphate + biomass